Fatty acid biosynthesis - Lentilactobacillus buchneri NRRL B-30929
KEGG pathway lbh00061
Organism: Lentilactobacillus buchneri NRRL B-30929 (Prokaryotes > Bacteria > Bacilli > Lentilactobacillus)
Genes are placed on KEGG's reference pathway by orthology. The organism may not use every step.
Class: Metabolism > Lipid metabolism

Fatty acid biosynthesis, elongation (module M00083, complete in this genome)
(1) Acetyl-[acyl-carrier protein] + Malonyl-[acyl-carrier protein] => Acetoacetyl-[acp]. Acetyl-[acyl-carrier protein] + Malonyl-[acyl-carrier protein] <=> Acetoacetyl-[acp] + CO2 + Acyl-carrier protein (R04355, EC 2.3.1.179). Catalysed by 3-oxoacyl-[acyl-carrier-protein] synthase II: Lbuc_1667.
(2) Acetoacetyl-[acp] <=> (3R)-3-Hydroxybutanoyl-[acyl-carrier protein]. (3R)-3-Hydroxybutanoyl-[acyl-carrier protein] + NADP+ <=> Acetoacetyl-[acp] + NADPH + H+ (R04533, EC 1.1.1.100). Catalysed by 3-oxoacyl-[acyl-carrier protein] reductase: Lbuc_1668.
(3) (3R)-3-Hydroxybutanoyl-[acyl-carrier protein] <=> But-2-enoyl-[acyl-carrier protein]. (3R)-3-Hydroxybutanoyl-[acyl-carrier protein] <=> But-2-enoyl-[acyl-carrier protein] + H2O (R04428, EC 4.2.1.59). Catalysed by 3-hydroxyacyl-[acyl-carrier-protein] dehydratase: Lbuc_1665, Lbuc_1673.
(4) But-2-enoyl-[acyl-carrier protein] <=> Butyryl-[acp]. Butyryl-[acp] + NAD+ <=> But-2-enoyl-[acyl-carrier protein] + NADH + H+ (R04429, EC 1.3.1.9). Catalysed by enoyl-[acyl-carrier protein] reductase I: Lbuc_1661. Alternatively: Butyryl-[acp] + NADP+ <=> But-2-enoyl-[acyl-carrier protein] + NADPH + H+ (R04430, EC 1.3.1.10). Catalysed by enoyl-[acyl-carrier protein] reductase I: Lbuc_1661.
(5) Butyryl-[acp] + Malonyl-[acyl-carrier protein] => 3-Oxohexanoyl-[acp]. Butyryl-[acp] + Malonyl-[acyl-carrier protein] <=> 3-Oxohexanoyl-[acp] + CO2 + Acyl-carrier protein (R04952, EC 2.3.1.179). Catalysed by 3-oxoacyl-[acyl-carrier-protein] synthase II: Lbuc_1667.
(6) 3-Oxohexanoyl-[acp] <=> (3R)-3-Hydroxyhexanoyl-[acyl-carrier protein]. (3R)-3-Hydroxyhexanoyl-[acyl-carrier protein] + NADP+ <=> 3-Oxohexanoyl-[acp] + NADPH + H+ (R04953, EC 1.1.1.100). Catalysed by 3-oxoacyl-[acyl-carrier protein] reductase: Lbuc_1668.
(7) (3R)-3-Hydroxyhexanoyl-[acyl-carrier protein] <=> trans-Hex-2-enoyl-[acp]. (3R)-3-Hydroxyhexanoyl-[acyl-carrier protein] <=> trans-Hex-2-enoyl-[acp] + H2O (R04954, EC 4.2.1.59). Catalysed by 3-hydroxyacyl-[acyl-carrier-protein] dehydratase: Lbuc_1665, Lbuc_1673.
(8) trans-Hex-2-enoyl-[acp] <=> Hexanoyl-[acp]. Hexanoyl-[acp] + NAD+ <=> trans-Hex-2-enoyl-[acp] + NADH + H+ (R04955, EC 1.3.1.9). Catalysed by enoyl-[acyl-carrier protein] reductase I: Lbuc_1661. Alternatively: Hexanoyl-[acp] + NADP+ <=> trans-Hex-2-enoyl-[acp] + NADPH + H+ (R04956, EC 1.3.1.10). Catalysed by enoyl-[acyl-carrier protein] reductase I: Lbuc_1661.
(9) Hexanoyl-[acp] + Malonyl-[acyl-carrier protein] => 3-Oxooctanoyl-[acp]. Hexanoyl-[acp] + Malonyl-[acyl-carrier protein] <=> 3-Oxooctanoyl-[acp] + CO2 + Acyl-carrier protein (R04957, EC 2.3.1.179). Catalysed by 3-oxoacyl-[acyl-carrier-protein] synthase II: Lbuc_1667.
(10) 3-Oxooctanoyl-[acp] <=> (3R)-3-Hydroxyoctanoyl-[acyl-carrier protein]. (3R)-3-Hydroxyoctanoyl-[acyl-carrier protein] + NADP+ <=> 3-Oxooctanoyl-[acp] + NADPH + H+ (R04536, EC 1.1.1.100). Catalysed by 3-oxoacyl-[acyl-carrier protein] reductase: Lbuc_1668.
(11) (3R)-3-Hydroxyoctanoyl-[acyl-carrier protein] <=> trans-Oct-2-enoyl-[acp]. (3R)-3-Hydroxyoctanoyl-[acyl-carrier protein] <=> trans-Oct-2-enoyl-[acp] + H2O (R04537, EC 4.2.1.59). Catalysed by 3-hydroxyacyl-[acyl-carrier-protein] dehydratase: Lbuc_1665, Lbuc_1673.
(12) trans-Oct-2-enoyl-[acp] <=> Octanoyl-[acp]. Octanoyl-[acp] + NAD+ <=> trans-Oct-2-enoyl-[acp] + NADH + H+ (R04958, EC 1.3.1.9). Catalysed by enoyl-[acyl-carrier protein] reductase I: Lbuc_1661. Alternatively: Octanoyl-[acp] + NADP+ <=> trans-Oct-2-enoyl-[acp] + NADPH + H+ (R04959, EC 1.3.1.10). Catalysed by enoyl-[acyl-carrier protein] reductase I: Lbuc_1661.
(13) Octanoyl-[acp] + Malonyl-[acyl-carrier protein] => 3-Oxodecanoyl-[acp]. Octanoyl-[acp] + Malonyl-[acyl-carrier protein] <=> 3-Oxodecanoyl-[acp] + CO2 + Acyl-carrier protein (R04960, EC 2.3.1.179). Catalysed by 3-oxoacyl-[acyl-carrier-protein] synthase II: Lbuc_1667.
(14) 3-Oxodecanoyl-[acp] <=> (3R)-3-Hydroxydecanoyl-[acyl-carrier protein]. (3R)-3-Hydroxydecanoyl-[acyl-carrier protein] + NADP+ <=> 3-Oxodecanoyl-[acp] + NADPH (R04534, EC 1.1.1.100). Catalysed by 3-oxoacyl-[acyl-carrier protein] reductase: Lbuc_1668.
(15) (3R)-3-Hydroxydecanoyl-[acyl-carrier protein] <=> trans-Dec-2-enoyl-[acp]. (3R)-3-Hydroxydecanoyl-[acyl-carrier protein] <=> trans-Dec-2-enoyl-[acp] + H2O (R04535, EC 4.2.1.59). Catalysed by 3-hydroxyacyl-[acyl-carrier-protein] dehydratase: Lbuc_1665, Lbuc_1673.
(16) trans-Dec-2-enoyl-[acp] <=> Decanoyl-[acp]. Decanoyl-[acp] + NAD+ <=> trans-Dec-2-enoyl-[acp] + NADH + H+ (R04961, EC 1.3.1.9). Catalysed by enoyl-[acyl-carrier protein] reductase I: Lbuc_1661. Alternatively: Decanoyl-[acp] + NADP+ <=> trans-Dec-2-enoyl-[acp] + NADPH + H+ (R04962, EC 1.3.1.10). Catalysed by enoyl-[acyl-carrier protein] reductase I: Lbuc_1661.
(17) Decanoyl-[acp] + Malonyl-[acyl-carrier protein] => 3-Oxododecanoyl-[acp]. Decanoyl-[acp] + Malonyl-[acyl-carrier protein] <=> 3-Oxododecanoyl-[acp] + CO2 + Acyl-carrier protein (R04963, EC 2.3.1.179). Catalysed by 3-oxoacyl-[acyl-carrier-protein] synthase II: Lbuc_1667.
(18) 3-Oxododecanoyl-[acp] <=> (3R)-3-Hydroxydodecanoyl-[acyl-carrier protein]. (3R)-3-Hydroxydodecanoyl-[acyl-carrier protein] + NADP+ <=> 3-Oxododecanoyl-[acp] + NADPH + H+ (R04964, EC 1.1.1.100). Catalysed by 3-oxoacyl-[acyl-carrier protein] reductase: Lbuc_1668.
(19) (3R)-3-Hydroxydodecanoyl-[acyl-carrier protein] <=> trans-Dodec-2-enoyl-[acp]. (3R)-3-Hydroxydodecanoyl-[acyl-carrier protein] <=> trans-Dodec-2-enoyl-[acp] + H2O (R04965, EC 4.2.1.59). Catalysed by 3-hydroxyacyl-[acyl-carrier-protein] dehydratase: Lbuc_1665, Lbuc_1673.
(20) trans-Dodec-2-enoyl-[acp] <=> Dodecanoyl-[acyl-carrier protein]. Dodecanoyl-[acyl-carrier protein] + NAD+ <=> trans-Dodec-2-enoyl-[acp] + NADH + H+ (R04724, EC 1.3.1.9). Catalysed by enoyl-[acyl-carrier protein] reductase I: Lbuc_1661. Alternatively: Dodecanoyl-[acyl-carrier protein] + NADP+ <=> trans-Dodec-2-enoyl-[acp] + NADPH + H+ (R04725, EC 1.3.1.10). Catalysed by enoyl-[acyl-carrier protein] reductase I: Lbuc_1661.
(21) Dodecanoyl-[acyl-carrier protein] + Malonyl-[acyl-carrier protein] => 3-Oxotetradecanoyl-[acp]. Dodecanoyl-[acyl-carrier protein] + Malonyl-[acyl-carrier protein] <=> 3-Oxotetradecanoyl-[acp] + CO2 + Acyl-carrier protein (R04726, EC 2.3.1.179). Catalysed by 3-oxoacyl-[acyl-carrier-protein] synthase II: Lbuc_1667.
(22) 3-Oxotetradecanoyl-[acp] <=> (3R)-3-Hydroxytetradecanoyl-[acyl-carrier protein]. (3R)-3-Hydroxytetradecanoyl-[acyl-carrier protein] + NADP+ <=> 3-Oxotetradecanoyl-[acp] + NADPH + H+ (R04566, EC 1.1.1.100). Catalysed by 3-oxoacyl-[acyl-carrier protein] reductase: Lbuc_1668.
(23) (3R)-3-Hydroxytetradecanoyl-[acyl-carrier protein] <=> trans-Tetradec-2-enoyl-[acp]. (3R)-3-Hydroxytetradecanoyl-[acyl-carrier protein] <=> trans-Tetradec-2-enoyl-[acp] + H2O (R04568, EC 4.2.1.59). Catalysed by 3-hydroxyacyl-[acyl-carrier-protein] dehydratase: Lbuc_1665, Lbuc_1673.
(24) trans-Tetradec-2-enoyl-[acp] <=> Tetradecanoyl-[acp]. Tetradecanoyl-[acp] + NAD+ <=> trans-Tetradec-2-enoyl-[acp] + NADH + H+ (R04966, EC 1.3.1.9). Catalysed by enoyl-[acyl-carrier protein] reductase I: Lbuc_1661. Alternatively: Tetradecanoyl-[acp] + NADP+ <=> trans-Tetradec-2-enoyl-[acp] + NADPH + H+ (R04967, EC 1.3.1.10). Catalysed by enoyl-[acyl-carrier protein] reductase I: Lbuc_1661.
(25) Tetradecanoyl-[acp] + Malonyl-[acyl-carrier protein] => 3-Oxohexadecanoyl-[acp]. Tetradecanoyl-[acp] + Malonyl-[acyl-carrier protein] <=> 3-Oxohexadecanoyl-[acp] + CO2 + Acyl-carrier protein (R04968, EC 2.3.1.179). Catalysed by 3-oxoacyl-[acyl-carrier-protein] synthase II: Lbuc_1667.
(26) 3-Oxohexadecanoyl-[acp] <=> (3R)-3-Hydroxypalmitoyl-[acyl-carrier protein]. (3R)-3-Hydroxypalmitoyl-[acyl-carrier protein] + NADP+ <=> 3-Oxohexadecanoyl-[acp] + NADPH + H+ (R04543, EC 1.1.1.100). Catalysed by 3-oxoacyl-[acyl-carrier protein] reductase: Lbuc_1668.
(27) (3R)-3-Hydroxypalmitoyl-[acyl-carrier protein] <=> trans-Hexadec-2-enoyl-[acp]. (3R)-3-Hydroxypalmitoyl-[acyl-carrier protein] <=> trans-Hexadec-2-enoyl-[acp] + H2O (R04544, EC 4.2.1.59). Catalysed by 3-hydroxyacyl-[acyl-carrier-protein] dehydratase: Lbuc_1665, Lbuc_1673.
(28) trans-Hexadec-2-enoyl-[acp] <=> Hexadecanoyl-[acp]. Hexadecanoyl-[acp] + NAD+ <=> trans-Hexadec-2-enoyl-[acp] + NADH + H+ (R04969, EC 1.3.1.9). Catalysed by enoyl-[acyl-carrier protein] reductase I: Lbuc_1661. Alternatively: Hexadecanoyl-[acp] + NADP+ <=> trans-Hexadec-2-enoyl-[acp] + NADPH + H+ (R04970, EC 1.3.1.10). Catalysed by enoyl-[acyl-carrier protein] reductase I: Lbuc_1661.

Fatty acid biosynthesis, initiation (module M00082, complete in this genome)
(1) Acetyl-CoA <=> Malonyl-CoA. ATP + Acetyl-CoA + HCO3- <=> ADP + Orthophosphate + Malonyl-CoA (R00742, EC 6.4.1.2). Catalysed by acetyl-CoA carboxylase, biotin carboxylase subunit: Lbuc_1664; acetyl-CoA carboxylase carboxyl transferase subunit alpha: Lbuc_1662; acetyl-CoA carboxylase carboxyl transferase subunit beta: Lbuc_1663; acetyl-CoA carboxylase biotin carboxyl carrier protein: Lbuc_1666.
(2) Malonyl-CoA => Malonyl-[acyl-carrier protein]. Malonyl-CoA + Acyl-carrier protein <=> CoA + Malonyl-[acyl-carrier protein] (R01626, EC 2.3.1.39). Catalysed by [acyl-carrier-protein] S-malonyltransferase: Lbuc_1669.
(3) From the substrate of step 1: Acetyl-CoA => Acetyl-[acyl-carrier protein]. Reaction R01624. No gene is listed for this step.
(4) Acetyl-[acyl-carrier protein] + Malonyl-[acyl-carrier protein] => Acetoacetyl-[acp]. Reaction R04355 (Lbuc_1667), as in step 1 of module M00083.
- Alternative to steps 3-4: Acetyl-CoA + Malonyl-[acyl-carrier protein] => Acetoacetyl-[acp]. Acetyl-CoA + Malonyl-[acyl-carrier protein] <=> Acetoacetyl-[acp] + CoA + CO2 (R10707, EC 2.3.1.180). Catalysed by 3-oxoacyl-[acyl-carrier-protein] synthase III: Lbuc_1671.

Further reactions
- Acyl-[acyl-carrier protein] + Malonyl-[acyl-carrier protein] => 3-Oxoacyl-[acyl-carrier protein]. Acyl-[acyl-carrier protein] + Malonyl-[acyl-carrier protein] <=> 3-Oxoacyl-[acyl-carrier protein] + CO2 + Acyl-carrier protein (R02768, EC 2.3.1.179). Catalysed by 3-oxoacyl-[acyl-carrier-protein] synthase II: Lbuc_1667.
- 3-Oxoacyl-[acyl-carrier protein] <=> (3R)-3-Hydroxyacyl-[acyl-carrier protein]. (3R)-3-Hydroxyacyl-[acyl-carrier protein] + NADP+ <=> 3-Oxoacyl-[acyl-carrier protein] + NADPH + H+ (R02767, EC 1.1.1.100). Catalysed by 3-oxoacyl-[acyl-carrier protein] reductase: Lbuc_1668.
- (3R)-3-Hydroxyacyl-[acyl-carrier protein] <=> trans-2,3-Dehydroacyl-[acyl-carrier protein]. (3R)-3-Hydroxyacyl-[acyl-carrier protein] <=> trans-2,3-Dehydroacyl-[acyl-carrier protein] + H2O (R10208, EC 4.2.1.59). Catalysed by 3-hydroxyacyl-[acyl-carrier-protein] dehydratase: Lbuc_1665, Lbuc_1673.
- trans-2,3-Dehydroacyl-[acyl-carrier protein] <=> Acyl-[acyl-carrier protein]. Acyl-[acyl-carrier protein] + NAD+ <=> trans-2,3-Dehydroacyl-[acyl-carrier protein] + NADH + H+ (R01403, EC 1.3.1.9). Catalysed by enoyl-[acyl-carrier protein] reductase I: Lbuc_1661.
- trans-2,3-Dehydroacyl-[acyl-carrier protein] <=> Acyl-[acyl-carrier protein]. Acyl-[acyl-carrier protein] + NADP+ <=> trans-2,3-Dehydroacyl-[acyl-carrier protein] + NADPH + H+ (R01404, EC 1.3.1.10). Catalysed by enoyl-[acyl-carrier protein] reductase I: Lbuc_1661.
- Hexadecanoyl-[acp] + Malonyl-[acyl-carrier protein] => 3-Oxostearoyl-[acp]. Hexadecanoyl-[acp] + Malonyl-[acyl-carrier protein] <=> 3-Oxostearoyl-[acp] + Acyl-carrier protein + CO2 (R07762, EC 2.3.1.179). Catalysed by 3-oxoacyl-[acyl-carrier-protein] synthase II: Lbuc_1667.
- 3-Oxostearoyl-[acp] <=> (3R)-3-Hydroxyoctadecanoyl-[acyl-carrier protein]. 3-Oxostearoyl-[acp] + NADPH + H+ <=> (3R)-3-Hydroxyoctadecanoyl-[acyl-carrier protein] + NADP+ (R07763, EC 1.1.1.100). Catalysed by 3-oxoacyl-[acyl-carrier protein] reductase: Lbuc_1668.
- (3R)-3-Hydroxyoctadecanoyl-[acyl-carrier protein] <=> (2E)-Octadecenoyl-[acp]. (3R)-3-Hydroxyoctadecanoyl-[acyl-carrier protein] <=> (2E)-Octadecenoyl-[acp] + H2O (R07764, EC 2.3.1.-, 4.2.1.-). Catalysed by 3-hydroxyacyl-[acyl-carrier-protein] dehydratase: Lbuc_1665, Lbuc_1673.
- (2E)-Octadecenoyl-[acp] <=> Octadecanoyl-[acyl-carrier protein]. (2E)-Octadecenoyl-[acp] + NADH + H+ <=> Octadecanoyl-[acyl-carrier protein] + NAD+ (R07765, EC 1.3.1.9). Catalysed by enoyl-[acyl-carrier protein] reductase I: Lbuc_1661.

Other genes on the map
- Lbuc_1124: Acyl carrier protein [K02078]
- Lbuc_1670: Acyl carrier protein [K02078]

Modules complete in this genome
- Fatty acid biosynthesis, initiation (M00082)
- Fatty acid biosynthesis, elongation (M00083)
